Exchange and demand reactions in Klebsiella aerogenes
Subsystem of Enterobacter aerogenes (ChildrenGutMicrobialGEMs), a genome-scale metabolic model of Klebsiella aerogenes. It holds 165 reactions.

Boundary reactions, cyrosol, enters the system: Protein biosynthesis; DNA replication; RNA transcription.
Boundary reactions, extracellular, both ways: H+; L-Aspartate; D-Glucarate; met-L-ala-L; L-Valine; Ala-Leu; Thyminose; Mg; Gly-Cys; L-methionine R-oxide; Choline; Na+; L-Glutamate; L-Lysine; Cadaverine; L-Rhamnose; Vitamin B12; Inosine; methanesulfonate; CELB; Phosphate; Arsenite; BET; Gly-Tyr; Sulfate; Fumarate; Spermidine; Dulcose; Mn2+; Sulfoacetate; L-Proline; L-Arabinose; D-Serine; Glycerol-3-phosphate; L-Histidine; K+; Cys-Gly; D-glucose-6-phosphate; ala-L-glu-L; L-Methionine; Nitrate; (R)-3-Hydroxybutanoate; D-Glucose; gly-asp-L; D-Fructose; L-Fucose 1-phosphate; hexanesulfonate; L-Malate; L-Inositol; Deoxyinosine; Salicin; H2S2O3; L-Phenylalanine; Glycine; Deoxyadenosine; D-Galactonate; Ala-His; Nicotinamide ribonucleotide; Gly-Leu; D-Ribose; Putrescine; Ornithine; ala-L-asp-L; H2O; GLCN; Maltohexaose; D-Mannitol; Glycerol; Xylose; Taurine; Sorbitol; Ala-Gln; L-Isoleucine; L-Alanine; NH3; ocdca; L-Glutamine; L-Leucine; HYXN; Galactose; L-Serine; Succinate; PAN; Fe2+; Cytidine; Phenylpropanoate; Deoxyguanosine; Isethionate; 2-Oxoglutarate; Cl-; gly-glu-L; Formate; GLUM; Glucuronate; Zn2+; Uridine; Melibiose; PPi; Arsenate; Thymidine; ethanesulfonate; Gly-Gln; gly-asn-L; L-Threonine; Cd2+; Amylotriose; Ca2+; Cytosine; D-mannose-6-phosphate; 2-keto-3-deoxygluconate; fe3; L-Methionine S-oxide; Ni2+; L-Cysteate; Hg2+; L-Arginine; Ferrichrome; butanesulfonate; D-Mucic acid; D-Galacturonate; L-Lactate; Palmitate; L-alanylglycine; MOPS; N-Acetyl-D-glucosamine; Deoxyuridine; Cbl; Thiamin; L-Tryptophan; Cyanate; Gly-Met; Uracil; LACT; Cu2+; Pb; Adenosine; Co2+; TRHL; D-Mannose; Sucrose; D-Alanine; Maltose; Gly-Phe; Urea; Vitamin B12r; ala-L-Thr-L; Myristic acid; D-Methionine; gly-pro-L; Allantoin.
Boundary reactions, extracellular, both ways: GABA; Ursin; Nitrite; L-Tyrosine; Deoxycytidine; CO2; 4-Hydroxy-benzylalcohol.
Boundary reactions, cyrosol, both ways: 4-5-dihydroxy-2-3-pentanedione; glycogen(n-1); S-Adenosyl-4-methylthio-2-oxobutanoate; Biomass.
Boundary reactions, extracellular, leaves the system: O2.